Lactobacillus plantarum strain TMW 1.25 (Tjmoutinho/Lactobacillus): Histidine metabolism
Organism: Lactiplantibacillus plantarum
15 reactions and 15 genes.
The model file names no subsystems; reactions are grouped by the subsystem or pathway that their identifiers have in BiGG, VMH, KEGG or MetaCyc, so a group may be only a fragment of its pathway.

1. 5-Amino-2-oxopentanoate:2-oxoglutarate aminotransferase (rxn02320_c), EC 2.6.1.9
   2-Oxoglutarate + L-histidinol-phosphate ⇌ L-Glutamate + imidazole acetol-phosphate  (cytosol)
   Genes: 1590_._469_._peg_._2195

2. N-Formimino-L-glutamate formiminohydrolase (rxn01639_c), EC 3.5.3.8
   L-Glutamate + Formamide → H2O + N-Formimino-L-glutamate  (cytosol)
   Genes: 1590_._469_._peg_._2323

3. 5-Formiminotetrahydrofolate:L-glutamate N-formiminotransferase (rxn01641_c), EC 2.1.2.5
   L-Glutamate + 5-Formiminotetrahydrofolate ⇌ Tetrahydrofolate + N-Formimino-L-glutamate  (cytosol)
   Genes: 1590_._469_._peg_._1343

4. 1-(5-phospho-D-ribosyl)-ATP:diphosphate phospho-alpha-D-ribosyl-transferase (rxn00789_c), EC 2.4.2.17
   ATP + PRPP → PPi + H+ + Phosphoribosyl-ATP  (cytosol)
   Genes: 1590_._469_._peg_._2206

5. Phosphoribosyl-ATP pyrophosphohydrolase (rxn02834_c), EC 3.6.1.31
   H2O + Phosphoribosyl-ATP → PPi + 2 H+ + Phosphoribosyl-AMP  (cytosol)
   Genes: 1590_._469_._peg_._2198 and 1590_._469_._peg_._2199

6. 1-(5-phospho-D-ribosyl)-AMP 1,6-hydrolase (rxn02835_c), EC 3.5.4.19
   H2O + Phosphoribosyl-AMP ⇌ phosphoribosylformiminoaicar-phosphate  (cytosol)
   Genes: 1590_._469_._peg_._2198 and 1590_._469_._peg_._2199

7. N-(5'-Phospho-D-ribosylformimino)-5-amino-1- (5''-phospho-D-ribosyl)-4-imidazolecarboxamide ketol-isomerase (rxn03175_c), EC 5.3.1.16
   H+ + phosphoribosylformiminoaicar-phosphate ⇌ phosphoribulosylformimino-AICAR-phosphate  (cytosol)
   Genes: 1590_._469_._peg_._2201

8. Imidazole-glycerol-3-phosphate synthase (rxn03135_c), EC 2.4.2.-, 4.1.3.-, 4.3.2.10
   L-Glutamine + phosphoribulosylformimino-AICAR-phosphate → L-Glutamate + 2 H+ + D-erythro-imidazol-glycerol-phosphate + AICAR  (cytosol)
   Genes: 1590_._469_._peg_._2200

9. D-erythro-1-(Imidazol-4-yl)glycerol 3-phosphate hydro-lyase (rxn02473_c), EC 4.2.1.19
   D-erythro-imidazol-glycerol-phosphate → H2O + imidazole acetol-phosphate  (cytosol)
   Genes: 1590_._469_._peg_._2203 or 1590_._469_._peg_._218

10. L-Histidinol-phosphate phosphohydrolase (rxn02160_c), EC 3.1.3.15
   H2O + L-histidinol-phosphate → Phosphate + L-Histidinol  (cytosol)
   Genes: 1590_._469_._peg_._2207

11. L-Histidinol:NAD+ oxidoreductase (rxn02159_c), EC 1.1.1.23
   NAD + L-Histidinol ⇌ NADH + H+ + L-Histidinal  (cytosol)
   Genes: 1590_._469_._peg_._2204 or 1590_._469_._peg_._2204

12. L-Histidinal:NAD+ oxidoreductase (rxn00863_c), EC 1.1.1.23
   H2O + NAD + L-Histidinal → NADH + 2 H+ + L-Histidine  (cytosol)
   Genes: 1590_._469_._peg_._2204 or 1590_._469_._peg_._2204

13. beta-Alanyl-N(pai)-methyl-L-histidine hydrolase (rxn02353_c), EC 3.4.13.20, 3.4.13.5
   H2O + Anserine ⇌ beta-Alanine + 1-Methylhistidine  (cytosol)
   Genes: 1590_._469_._peg_._1923

14. N-Formyl-L-aspartate amidohydrolase (rxn00376_c), EC 3.5.1.15, 3.5.1.8
   H2O + N-Formyl-L-aspartate ⇌ L-Aspartate + Formate  (cytosol)
   Genes: 1590_._469_._peg_._2242

15. Imidazole acetaldehyde:NAD+ oxidoreductase (rxn02853_c), EC 1.2.1.3
   H2O + NAD + Imidazole acetaldehyde → NADH + 2 H+ + 4-Imidazoleacetate  (cytosol)
   Genes: 1590_._469_._peg_._41

Genes: 1590_._469_._peg_._2195, 1590_._469_._peg_._2206, 1590_._469_._peg_._2207, 1590_._469_._peg_._2204, 1590_._469_._peg_._2198, 1590_._469_._peg_._2199, 1590_._469_._peg_._1923, 1590_._469_._peg_._2201, 1590_._469_._peg_._2242, 1590_._469_._peg_._2200, 1590_._469_._peg_._41, 1590_._469_._peg_._2323, 1590_._469_._peg_._2203, 1590_._469_._peg_._218, 1590_._469_._peg_._1343